Generated by homology with MetaCyc database (JunGeng/Microbiota-D3), a genome-scale metabolic model of an organism or community that the file does not name: subsystems with one or two reactions (part 4 of 6)

mevalonate pathway II (archaea)
- 2 acetyl-CoA <-> acetoacetyl-CoA + coenzyme A in the system. acetyl-CoA C-acetyltransferase;acetoacetyl-CoA thiolase;acetyl-CoA acetyltransferase;acetoacetyl-CoA beta-ketothiolase (EC 2.3.1.9), encoded by WP_002565501.1 or WP_002575425.1.

mevalonate pathway III (archaea)
- 2 acetyl-CoA <-> acetoacetyl-CoA + coenzyme A in the system. acetyl-CoA C-acetyltransferase;acetoacetyl-CoA thiolase;acetyl-CoA acetyltransferase;acetoacetyl-CoA beta-ketothiolase (EC 2.3.1.9), encoded by WP_002565501.1 or WP_002575425.1.

polyhydroxybutanoate biosynthesis
- 2 acetyl-CoA <-> acetoacetyl-CoA + coenzyme A in the system. acetyl-CoA C-acetyltransferase;acetoacetyl-CoA thiolase;acetyl-CoA acetyltransferase;acetoacetyl-CoA beta-ketothiolase (EC 2.3.1.9), encoded by WP_002565501.1 or WP_002575425.1.
- acetoacetyl-CoA + NADPH + H+ -> (3R)-3-hydroxybutanoyl-CoA + NADP+ in the system. acetoacetyl-CoA reductase;3-hydroxybutyryl-CoA dehydrogenase (EC 1.1.1.36), encoded by WP_002576087.1. PMID 10099235.

pyruvate fermentation to acetone
- coenzyme A + 2 Oxidized-ferredoxins + pyruvate <-> acetyl-CoA + CO2 + H+ + 2 Reduced-ferredoxins in the system. pyruvate synthase;pyruvate:ferredoxin oxidoreductase;pyruvate ferredoxin oxidoreductase;pyruvate-ferredoxin oxidoreductase (EC 1.2.7.1), encoded by WP_002572487.1.
- 2 acetyl-CoA <-> acetoacetyl-CoA + coenzyme A in the system. acetyl-CoA C-acetyltransferase;acetoacetyl-CoA thiolase;acetyl-CoA acetyltransferase;acetoacetyl-CoA beta-ketothiolase (EC 2.3.1.9), encoded by WP_002565501.1 or WP_002575425.1.

pyruvate fermentation to (R)-acetoin I
- H+ + 2 pyruvate -> (S)-2-acetolactate + CO2 in the system. pyruvate:pyruvate acetaldehydetransferase (decarboxylating);alpha-acetolactate synthase;(S)-2-acetolactate synthase (EC 2.2.1.6), encoded by WP_002569358.1 or WP_002576446.1 or WP_002577612.1.

pyruvate fermentation to (R)-acetoin II
- H+ + 2 pyruvate -> (S)-2-acetolactate + CO2 in the system. pyruvate:pyruvate acetaldehydetransferase (decarboxylating);alpha-acetolactate synthase;(S)-2-acetolactate synthase (EC 2.2.1.6), encoded by WP_002569358.1 or WP_002576446.1 or WP_002577612.1.

pyruvate fermentation to (S)-acetoin
- H+ + 2 pyruvate -> (S)-2-acetolactate + CO2 in the system. pyruvate:pyruvate acetaldehydetransferase (decarboxylating);alpha-acetolactate synthase;(S)-2-acetolactate synthase (EC 2.2.1.6), encoded by WP_002569358.1 or WP_002576446.1 or WP_002577612.1.

pyruvate fermentation to isobutanol (engineered)
- H+ + 2 pyruvate -> (S)-2-acetolactate + CO2 in the system. pyruvate:pyruvate acetaldehydetransferase (decarboxylating);alpha-acetolactate synthase;(S)-2-acetolactate synthase (EC 2.2.1.6), encoded by WP_002569358.1 or WP_002576446.1 or WP_002577612.1.
- (S)-2-acetolactate + NADPH + H+ -> (2R)-2,3-dihydroxy-3-methylbutanoate + NADP+ in the system. (R)-2,3-dihydroxy-3-methylbutanoate isomeroreductase;(2R)-2,3-dihydroxy-3-methylbutanoate:NADP+ oxidoreductase (isomerizing) (EC 1.1.1.86), encoded by WP_002569357.1.

acetate and ATP formation from acetyl-CoA I
- acetate + ATP <-> acetyl phosphate + ADP in the system. acetate kinase (EC 2.7.2.1), encoded by WP_002564326.1.
- acetyl-CoA + phosphate <-> acetyl phosphate + coenzyme A in the system. phosphate acetyltransferase;phosphotransacetylase (EC 2.3.1.8), encoded by WP_002564327.1 or WP_002573872.1 or WP_002577679.1.

acetylene degradation
- acetate + ATP <-> acetyl phosphate + ADP in the system. acetate kinase (EC 2.7.2.1), encoded by WP_002564326.1.
- acetyl-CoA + phosphate <-> acetyl phosphate + coenzyme A in the system. phosphate acetyltransferase;phosphotransacetylase (EC 2.3.1.8), encoded by WP_002564327.1 or WP_002573872.1 or WP_002577679.1.

ethanolamine utilization
- acetate + ATP <-> acetyl phosphate + ADP in the system. acetate kinase (EC 2.7.2.1), encoded by WP_002564326.1.
- acetyl-CoA + phosphate <-> acetyl phosphate + coenzyme A in the system. phosphate acetyltransferase;phosphotransacetylase (EC 2.3.1.8), encoded by WP_002564327.1 or WP_002573872.1 or WP_002577679.1.

glycine degradation (Stickland reaction)
- acetate + ATP <-> acetyl phosphate + ADP in the system. acetate kinase (EC 2.7.2.1), encoded by WP_002564326.1.
- glycine + H+ + phosphate + Red-Thioredoxin -> acetyl phosphate + ammonium + Ox-Thioredoxin + H2O in the system. glycine reductase (EC 1.21.4.2), encoded by WP_002574314.1 or WP_002577056.1 or WP_002577057.1 or WP_002577244.1 or WP_080548671.1 or WP_080548701.1 or WP_080548703.1 or WP_080637116.1 or WP_080637151.1.

methanogenesis from acetate
- acetate + ATP <-> acetyl phosphate + ADP in the system. acetate kinase (EC 2.7.2.1), encoded by WP_002564326.1.
- acetyl-CoA + phosphate <-> acetyl phosphate + coenzyme A in the system. phosphate acetyltransferase;phosphotransacetylase (EC 2.3.1.8), encoded by WP_002564327.1 or WP_002573872.1 or WP_002577679.1.

protein N-glycosylation (bacterial)
- UDP-N,N'-diacetylbacillosamine + tri-trans,hepta-cis-undecaprenyl phosphate -> N,N'-diacetyl-alpha-D-bacillosaminyl-diphospho-tri-trans,hepta-cis-undecaprenol + UMP in the system. N,N'-diacetylbacilliosaminyl-1-phosphate transferase (EC 2.7.8.36), encoded by WP_002572096.1 or WP_002574427.1 or WP_002574562.1. PMID 16618123.

2-acetamido-4-amino-2,4,6-trideoxy-alpha-D-galactosyl-diphospho-ditrans,octacis-undecaprenol biosynthesis
- UDP-N-acetyl-alpha-D-glucosamine -> UDP-2-acetamido-2,6-dideoxy-alpha-D-xylo-hex-4-ulose + H2O in the system. UDP-N-acetylglucosamine 4,6-dehydratase (configuration-retaining);UDP-N-acetylglucosamine C-6 dehydratase (EC 4.2.1.135), encoded by WP_002574423.1. PMID 6286454, 16286454, 21506607.

UDP-N-acetyl-alpha-D-fucosamine biosynthesis
- UDP-N-acetyl-alpha-D-glucosamine -> UDP-2-acetamido-2,6-dideoxy-alpha-D-xylo-hex-4-ulose + H2O in the system. UDP-N-acetylglucosamine 4,6-dehydratase (configuration-retaining);UDP-N-acetylglucosamine C-6 dehydratase (EC 4.2.1.135), encoded by WP_002574423.1. PMID 6286454, 16286454, 21506607.

UDP-N-acetyl-alpha-D-quinovosamine biosynthesis
- UDP-N-acetyl-alpha-D-glucosamine -> UDP-2-acetamido-2,6-dideoxy-alpha-D-xylo-hex-4-ulose + H2O in the system. UDP-N-acetylglucosamine 4,6-dehydratase (configuration-retaining);UDP-N-acetylglucosamine C-6 dehydratase (EC 4.2.1.135), encoded by WP_002574423.1. PMID 6286454, 16286454, 21506607.

UDP-yelosamine biosynthesis
- UDP-N-acetyl-alpha-D-glucosamine -> UDP-2-acetamido-2,6-dideoxy-alpha-D-xylo-hex-4-ulose + H2O in the system. UDP-N-acetylglucosamine 4,6-dehydratase (configuration-retaining);UDP-N-acetylglucosamine C-6 dehydratase (EC 4.2.1.135), encoded by WP_002574423.1. PMID 6286454, 16286454, 21506607.

palmitoleate biosynthesis I (from (5Z)-dodec-5-enoate)
- 3-oxo-cis-D9-hexadecenoyl-ACPs + NADPH + H+ -> 3-hydroxy-cis-D9-hexaecenoyl-ACPs + NADP+ in the system. 3-oxo-cis-Delta9-hexadecenoyl-[acp] reductase (EC 1.1.1.100), encoded by WP_002577077.1.
- 3-oxo-cis-D7-tetradecenoyl-ACPs + NADPH + H+ -> 3-hydroxy-cis-D7-tetraecenoyl-ACPs + NADP+ in the system. 3-oxo-cis-Delta7-tetradecenoyl-[acp] reductase (EC 1.1.1.100), encoded by WP_002577077.1.

2-oxoisovalerate decarboxylation to isobutanoyl-CoA
- BCAA-dehydrogenase-DH-lipoyl + NAD+ <-> BCAA-dehydrogenase-lipoyl + NADH + H+ in the system. dihydrolipoamide dehydrogenase;dihydrolipoyl dehydrogenase;lipoamide acyltransferase N6-(dihydrolipoyl)lysine:NAD+ oxidoreductase (EC 1.8.1.4), encoded by WP_002570657.1 or WP_002574066.1 or WP_002576896.1. PMID 13767908, 13471525, 16746974, 10966480.

CDP-D-arabitol biosynthesis
- CTP + H+ + D-xylulose 5-phosphate -> CDP-D-xylulose + diphosphate in the system. D-xylulose-5-phosphate cytidylyltransferase, encoded by WP_002577835.1. PMID 22328666.
- CDP-D-xylulose + NADH-P-OR-NOP + H+ -> CDP-D-arabinitol + NAD(P)+ in the system. CDP-D-xylulose reductase, encoded by WP_002577836.1. PMID 22328666.

daidzin and daidzein degradation
- (3R,4S)-tetrahydrodaidzein + A(H2) -> an oxidized electron carrier + (S)-equol + H2O in the system. tetrahydrodaidzein reductase, encoded by WP_002573865.1. PMID 22286043.

5-hydroxymethylfurfural degradation
- furan-2,5-dicarboxylate + H+ -> 2-furoate + CO2 in the system. 2,5-furan decarboxylase, encoded by WP_002574055.1.

S-methyl-5-thio-alpha-D-ribose 1-phosphate degradation I
- S-methyl-5-thio-alpha-D-ribose 1-phosphate -> 5-(methylsulfanyl)-ribulose 1-phosphate in the system. 5-methylthioribose-1-phosphate isomerase (EC 5.3.1.23), encoded by WP_002577140.1.
- 5-(methylsulfanyl)-2,3-dioxopentyl 1-phosphate -> 2-hydroxy-5-(methylsulfanyl)-3-oxopent-1-enyl 1-phosphate + H+ in the system. 2,3-diketo-5-methylthio-1-phosphopentane enolase;2,3-diketo-5-methylthiopentyl-1-phosphate enolase (EC 5.3.2.5), encoded by WP_002576292.1.

S-methyl-5-thio-alpha-D-ribose 1-phosphate degradation II
- S-methyl-5-thio-alpha-D-ribose 1-phosphate -> 5-(methylsulfanyl)-ribulose 1-phosphate in the system. 5-methylthioribose-1-phosphate isomerase (EC 5.3.1.23), encoded by WP_002577140.1.

nicotine degradation IV
- pseudooxynicotine + oxygen + H2O -> 4-oxo-4-(pyridin-3-yl)butanal + hydrogen peroxide + methylamine in the system. pesudooxynicotine oxidase;pseudooxynicotine oxidase (EC 1.4.3.24), encoded by WP_002576337.1.
- 4-oxo-4-(pyridin-3-yl)butanal + NADP+ + H2O -> 4-oxo-4-(3-pyridyl)-butanoate + NADPH + 2 H+ in the system. 3-succinoylsemialdehyde-pyridine dehydrogenase (EC 1.2.1.83), encoded by WP_002576337.1.

D-serine metabolism
- L-serine -> D-serine in the system. serine racemase (EC 5.1.1.18), encoded by WP_002574478.1 or WP_002577661.1.

vancomycin resistance II
- L-serine -> D-serine in the system. serine racemase (EC 5.1.1.18), encoded by WP_002574478.1 or WP_002577661.1.

toluene degradation to benzoyl-CoA (anaerobic)
- 2-carboxymethyl-3-hydroxyphenylpropanoyl-CoA + NAD+ -> benzoylsuccinyl-CoA + NADH + H+ in the system. 2-carboxymethyl-3-hydroxyphenylpropanoyl-CoA dehydrogenase, encoded by WP_002573908.1 or WP_002577040.1.

5-oxo-L-proline metabolism
- 5-oxo-L-proline + ATP + 2 H2O -> ADP + L-glutamate + H+ + phosphate in the system. 5-oxoprolinase;5-oxo-L-prolinase (EC 3.5.2.9), encoded by WP_002572905.1 or WP_002576698.1 or WP_002576699.1.

gamma-glutamyl cycle
- 5-oxo-L-proline + ATP + 2 H2O -> ADP + L-glutamate + H+ + phosphate in the system. 5-oxoprolinase;5-oxo-L-prolinase (EC 3.5.2.9), encoded by WP_002572905.1 or WP_002576698.1 or WP_002576699.1.

S-methyl-5'-thioadenosine degradation I
- S-methyl-5'-thioadenosine + H2O -> adenine + 5-(methylsulfanyl)-alpha-D-ribose in the system. 5'-methylthioadenosine nucleosidase;MTA nucleosidase (EC 3.2.2.16), encoded by WP_002575753.1 or WP_002577200.1.
- ATP + 5-(methylsulfanyl)-alpha-D-ribose -> ADP + S-methyl-5-thio-alpha-D-ribose 1-phosphate + H+ in the system. MTR kinase;5'-methylthioribose kinase (EC 2.7.1.100), encoded by WP_002577139.1.

trans-4-hydroxy-L-proline degradation I
- 4-Hydroxy-2-oxoglutarate <-> glyoxylate + pyruvate in the system. 4-hydroxy-2-oxoglutarate aldolase;4-hydroxy-2-ketoglutarate aldolase (EC 4.1.3.16), encoded by WP_002564687.1 or WP_002569078.1.

triclosan resistance
- NADH + H+ + trans-2,3-Dehydroacyl-[acyl-carrier protein] -> NAD+ + Saturated-Fatty-Acyl-ACPs in the system. enoyl-[acyl-carrier-protein] reductase (NADH), encoded by WP_002565797.1.

di-trans,poly-cis-undecaprenyl phosphate biosynthesis
- 8 isopentenyl diphosphate + (2E,6E)-farnesyl diphosphate -> 8 diphosphate + di-trans,octa-cis-undecaprenyl diphosphate in the system. di-trans,poly-cis-decaprenyl diphosphate:isopentenyl-diphosphate undecaprenylcistransferase (EC 2.5.1.31), encoded by WP_002574808.1 or WP_002576450.1.
- di-trans,octa-cis-undecaprenyl diphosphate + H2O -> di-trans,octa-cis-undecaprenyl phosphate + H+ + phosphate in the system. undecaprenyl pyrophosphate phosphatase (EC 3.6.1.27), encoded by WP_002572133.1 or WP_002576322.1.

3-methylbutanol biosynthesis (engineered)
- (2R,3S)-3-isopropylmalate <-> 2-isopropylmaleate + H2O in the system. (2R,3S)-3-isopropylmalate hydro-lyase (2-isopropylmaleate-forming), encoded by WP_002575378.1 or WP_002575379.1.
- 2-isopropylmaleate + H2O <-> (2S)-2-isopropylmalate in the system. 3-isopropylmalate dehydratase;(2S)-2-isopropylmalate hydro-lyase (2-isopropylmaleate-forming), encoded by WP_002575378.1 or WP_002575379.1.

oleandomycin activation/inactivation
- glucosyl-oleandomycin + H2O -> D-Glucose + oleandomycin in the system. glucosyl-oleandomycin glucohydrolase, encoded by WP_002574809.1. PMID 1530845.
- ATP + H2O -> ADP + H+ + phosphate in the system. glucosyl-oleandomycin-exporting ATPase (EC 7.6.2.2), encoded by WP_002568956.1 or WP_002574819.1 or WP_002575284.1 or WP_002576692.1 or WP_002576776.1 or WP_024725600.1.

cis-vaccenate biosynthesis
- 3-oxo-cis-vaccenoyl-ACPs + NADPH + H+ -> NADP+ + (R)-3-hydroxy-cis-vacc-11-enoyl-[acp] in the system. 3-oxo-cis-vaccenoyl-[acp] reductase (EC 1.1.1.100), encoded by WP_002577077.1.

methylamine degradation II
- N5-methyl-L-glutamine + H2O <-> ammonium + N-methyl-L-glutamate in the system. N-methyl-L-glutamate synthase (EC 2.1.1.21), encoded by WP_002575844.1. PMID 20472738.

fatty acid biosynthesis initiation II
- acetyl-CoA + Acyl carrier protein <-> Acetyl-ACP + coenzyme A in the system. [acyl-carrier-protein] S-acetyltransferase;acetyl CoA:ACP transacylase;acetyl-CoA:ACP transacylase (EC 2.3.1.86, 2.3.1.85, 2.3.1.38), encoded by WP_002574624.1 or WP_034557288.1.

superpathway of fatty acid biosynthesis initiation (E. coli)
- acetyl-CoA + Acyl carrier protein <-> Acetyl-ACP + coenzyme A in the system. [acyl-carrier-protein] S-acetyltransferase;acetyl CoA:ACP transacylase;acetyl-CoA:ACP transacylase (EC 2.3.1.86, 2.3.1.85, 2.3.1.38), encoded by WP_002574624.1 or WP_034557288.1.

4-hydroxy-4-methyl-L-glutamate biosynthesis
- 2 pyruvate -> 4-hydroxy-4-carboxy-2-oxovalerate in the system. 4-hydroxy-4-methyl-2-oxoglutarate aldolase (EC 4.1.3.17), encoded by WP_024726329.1. PMID 5076765, 6841353.

myo-inositol degradation I
- 5-dehydro-2-deoxy-D-gluconate 6-phosphate -> glycerone phosphate + 3-oxopropanoate in the system. 2-deoxy-5-keto-D-gluconate 6-phosphate aldolase;5-dehydro-2-deoxyphosphogluconate aldolase (EC 4.1.2.29), encoded by WP_002574747.1 or WP_002576740.1 or WP_024726116.1.
- myo-inositol + NAD+ <-> scyllo-inosose + NADH + H+ in the system. myo-inositol 2-dehydrogenase (EC 1.1.1.18), encoded by WP_002577171.1. PMID 20133360.

aminopropanol phosphate biosynthesis I
- L-threonine 3-O-phosphate + H+ -> CO2 + (R)-1-amino-2-propanol O-2-phosphate in the system. L-threonine-O-3-phosphate decarboxylase;threonine-phosphate decarboxylase (EC 4.1.1.81), encoded by WP_002574391.1.

4-aminobutanoate degradation V
- 4-hydroxybutanoyl-CoA -> crotonyl-CoA + H2O in the system. 4-hydroxybutanoyl-CoA dehydratase;4-hydroxybutyryl-CoA dehydratase (EC 4.2.1.120), encoded by WP_002577044.1 or WP_002577046.1.
- NADH + H+ + succinate semialdehyde -> 4-hydroxybutanoate + NAD+ in the system. 4-hydroxybutyrate dehydrogenase;succinate semialdehyde reductase (EC 1.1.1.61), encoded by WP_002575816.1.

crotonyl-CoA/ethylmalonyl-CoA/hydroxybutyryl-CoA cycle (engineered)
- 4-hydroxybutanoyl-CoA -> crotonyl-CoA + H2O in the system. 4-hydroxybutanoyl-CoA dehydratase;4-hydroxybutyryl-CoA dehydratase (EC 4.2.1.120), encoded by WP_002577044.1 or WP_002577046.1.

succinate fermentation to butanoate
- 4-hydroxybutanoyl-CoA -> crotonyl-CoA + H2O in the system. 4-hydroxybutanoyl-CoA dehydratase;4-hydroxybutyryl-CoA dehydratase (EC 4.2.1.120), encoded by WP_002577044.1 or WP_002577046.1.
- NADH + H+ + succinate semialdehyde -> 4-hydroxybutanoate + NAD+ in the system. 4-hydroxybutyrate dehydrogenase;succinate semialdehyde reductase (EC 1.1.1.61), encoded by WP_002575816.1.

4-hydroxyphenylacetate degradation
- (4S)-4-hydroxy-2-oxoheptanedioate -> pyruvate + succinate semialdehyde in the system. 4-hydroxy-2-ketopimelate aldolase (EC 4.1.2.52), encoded by WP_002578236.1.

atrazine degradation I (aerobic)
- atrazine + H2O -> chloride + hydroxyatrazine + H+ in the system. triazine hydrolase;atrazine chlorohydrolase (EC 3.8.1.8), encoded by WP_002574054.1 or WP_002575333.1 or WP_002577674.1.
- hydroxyatrazine + H+ + H2O -> ethylamine + N-isopropylammelide in the system. hydroxyatrazine ethylaminohydrolase (EC 3.5.4.43), encoded by WP_002574086.1 or WP_002578205.1.

atrazine degradation III
- atrazine + H2O -> chloride + hydroxyatrazine + H+ in the system. triazine hydrolase;atrazine chlorohydrolase (EC 3.8.1.8), encoded by WP_002574054.1 or WP_002575333.1 or WP_002577674.1.

NADH repair
- (R)-NADHX -> (S)-NADHX in the system. NADHX epimerase (EC 5.1.99.6), encoded by WP_002574477.1. PMID 21994945.

androstenedione degradation
- ATP + coenzyme A + 3-[(3aS,4S,7aS)-7a-methyl-1,5-dioxo-octahydro-1H-inden-4-yl]propanoate -> AMP + 3-[(3aS,4S,7aS)-7a-methyl-1,5-dioxo-octahydro-1H-inden-4-yl]propanoyl-CoA + diphosphate in the system. 3-[(3aS,4S,7aS)-7a-methyl-1,5-dioxo-octahydro-1H-inden-4-yl]propanoyl:CoA ligase;acyl-CoA synthetase (EC 6.2.1.41), encoded by WP_002575423.1.

2,4-dinitrotoluene degradation
- 2,4-dihydroxy-5-methyl-6-oxohexa-2,4-dienoate -> 4-hydroxy-2-keto-5-methyl-6-oxo-3-hexenoate + H+ in the system. 2,4-dihydroxy-5-methyl-6-oxohexa-2,4-dienoate isomerase, encoded by WP_002576772.1.
- 4-hydroxy-2-keto-5-methyl-6-oxo-3-hexenoate + H2O -> 3-Oxo-2-methylpropanoate + pyruvate in the system. 4-hydroxy-2-keto-5-methyl-6-oxo-3-hexenoate hydrolase, encoded by WP_002576772.1.

formaldehyde oxidation VI (H4MPT pathway)
- 5,10-methenyltetrahydromethanopterin + H2O <-> 5-formyl-tetrahydromethanopterin + H+ in the system. methenyltetrahydropterin cyclohydrolase;methenyl-H4SPT cyclohydrolase;methenyl-H4MPT cyclohydrolase (EC 3.5.4.27), encoded by WP_002577671.1.

methanogenesis from H2 and CO2
- 5,10-methenyltetrahydromethanopterin + H2O <-> 5-formyl-tetrahydromethanopterin + H+ in the system. methenyltetrahydropterin cyclohydrolase;methenyl-H4SPT cyclohydrolase;methenyl-H4MPT cyclohydrolase (EC 3.5.4.27), encoded by WP_002577671.1.

reductive acetyl coenzyme A pathway II (autotrophic methanogens)
- 5,10-methenyltetrahydromethanopterin + H2O <-> 5-formyl-tetrahydromethanopterin + H+ in the system. methenyltetrahydropterin cyclohydrolase;methenyl-H4SPT cyclohydrolase;methenyl-H4MPT cyclohydrolase (EC 3.5.4.27), encoded by WP_002577671.1.

pyruvate decarboxylation to acetyl CoA
- coenzyme A + Pyruvate-dehydrogenase-acetylDHlipoyl -> acetyl-CoA + Pyruvate-dehydrogenase-dihydrolipoate in the system. dihydrolipoyllysine-residue acetyltransferase;dihydrolipoamide acetyltransferase;lipoate acetyltransferase (EC 2.3.1.12), encoded by WP_002577673.1.
- NAD+ + Pyruvate-dehydrogenase-dihydrolipoate -> NADH + H+ + Pyruvate-dehydrogenase-lipoate in the system. dihydrolipoamide dehydrogenase;lipoate acetyltransferase N6-(dihydrolipoyl)lysine:NAD+ oxidoreductase;dihydrolipoyl dehydrogenase (EC 1.8.1.4), encoded by WP_002570657.1 or WP_002574066.1 or WP_002576896.1. PMID 13767908, 13471525, 16746974, 10966480.

stearate biosynthesis II (bacteria and plants)
- 3-Oxostearoyl-[acp] + NADPH + H+ -> NADP+ + O-(S-3R-hydroxyoctadecanoylpantetheine-4'-phosphoryl)-L-serine residue in the system. (R)-3-hydroxystearoyl-[acyl-carrier-protein]:NADP+ oxidoreductase;(R)-3-hydroxystearoyl-[acp] reductase (EC 2.3.1.86, 1.1.1.100), encoded by WP_086021923.1.

stearate biosynthesis III (fungi)
- 3-Oxostearoyl-[acp] + NADPH + H+ -> NADP+ + O-(S-3R-hydroxyoctadecanoylpantetheine-4'-phosphoryl)-L-serine residue in the system. (R)-3-hydroxystearoyl-[acyl-carrier-protein]:NADP+ oxidoreductase;(R)-3-hydroxystearoyl-[acp] reductase (EC 2.3.1.86, 1.1.1.100), encoded by WP_086021923.1.

gondoate biosynthesis (anaerobic)
- Malonyl-acyl-carrierprotein- + O-(S-(9Z)-octadecenoylpantetheine-4'-phosphoryl)-L-serine residue + H+ -> 11Z-3-oxo-icos-11-enoyl-ACPs + Acyl carrier protein + CO2 in the system. (11Z)-3-oxo-icos-11-enoyl-[acp] synthase (EC 2.3.1.179, 2.3.1.41), encoded by WP_002577078.1. PMID 11566998.
- 11Z-3-oxo-icos-11-enoyl-ACPs + NADPH + H+ -> 3R-11Z-3-hydroxy-icos-11-enoyl-ACPs + NADP+ in the system. (11Z)-3-oxo-icos-11-enoyl-[acp] reductase (EC 1.1.1.100), encoded by WP_002566474.1 or WP_002576455.1.

vitamin B6 degradation
- 5-formyl-3-hydroxy-2-methylpyridine-4-carboxylate + NAD+ + H2O -> 3-hydroxy-2-methylpyridine-4,5-dicarboxylate + NADH + 2 H+ in the system. 5-formyl-3-hydroxy-2-methylpyridine 4-carboxylate 5-dehydrogenase (EC 1.2.1.100), encoded by WP_002573683.1 or WP_002577045.1.

L-aspartate biosynthesis
- 2-oxoglutarate + L-aspartate <-> L-glutamate + oxaloacetate in the system. aspartate aminotransferase;aspartate transaminase (EC 2.6.1.1), encoded by WP_002574261.1.

L-aspartate degradation I
- 2-oxoglutarate + L-aspartate <-> L-glutamate + oxaloacetate in the system. aspartate aminotransferase;aspartate transaminase (EC 2.6.1.1), encoded by WP_002574261.1.

L-aspartate degradation II
- 2-oxoglutarate + L-aspartate <-> L-glutamate + oxaloacetate in the system. aspartate aminotransferase;aspartate transaminase (EC 2.6.1.1), encoded by WP_002574261.1.

base-degraded thiamine salvage
- formylaminopyrimidine + H2O -> aminomethylpyrimidine + formate in the system. formylaminopyrimidine deformylase, encoded by WP_002575140.1. PMID 17618314.

candicidin biosynthesis
- acetyl-CoA + a [BCCP dimer]-N6-carboxybiotinyl-L-lysine -> malonyl-CoA + a [BCCP dimer]-N6-biotinyl-L-lysine in the system. acetyl-CoA carboxyltransferase;acetyl-CoA carboxylase;acetyl-CoA carboxytransferase;acetyl/propionyl-coa carboxylase alpha chain;Biotin carboxylase;acetyl CoA carboxytransferase (EC 2.1.3.15), encoded by WP_002577080.1 or WP_002577519.1.

methylglyoxal degradation VI
- 2 Cytochromes-C-Oxidized + (R)-lactate -> 2 A-REDUCED-TORY-PROTEIN + 2 H+ + pyruvate in the system. lactate dehydrogenase;D-lactate dehydrogenase (cytochrome) (EC 1.1.2.4), encoded by WP_002578188.1.

cob(II)yrinate a,c-diamide biosynthesis II (late cobalt incorporation)
- S-Adenosyl-L-methionine + uroporphyrinogen-III -> S-adenosyl-L-homocysteine + precorrin-1 + H+ in the system. uroporphyrinogen-III C-methyltransferase;uroporphyrin-III (C2)-methyltransferase;S-adenosyl-L-methionine:uroporphyrinogen-III C-methyltransferase;uroporphyrinogen-III (C2)-methyltransferase, encoded by WP_002574691.1 or WP_002574693.1.
- precorrin-1 + S-Adenosyl-L-methionine -> S-adenosyl-L-homocysteine + precorrin-2 in the system. uroporphyrinogen-III (C7)-methyltransferase;uroporphyrin-III (C7)-methyltransferase;precorrin-1 C-methyltransferase;S-adenosyl-L-methionine:precorrin-1 C-methyltransferase, encoded by WP_002574691.1 or WP_002574693.1.

lipoate salvage I
- ATP + (R)-lipoate + H+ -> (lipoyl)adenylate + diphosphate in the system. lipoate adenylyl transferase;lipoate-ATP adenylate transferase;lipoate-protein ligase, encoded by WP_002576897.1 or WP_002577667.1.
- (lipoyl)adenylate + 3-methylcrotonoyl-CoA-carboxylase-lysine -> AMP + Lipoyl-Protein-N6-lipoyllysine + 2 H+ in the system. lipoate-protein ligase;lipoyl-adenylate-protein ligase;lipoyl-adenylate--protein ligase, encoded by WP_002576897.1 or WP_002577667.1.

lipoate salvage II
- ATP + (R)-lipoate + H+ -> (lipoyl)adenylate + diphosphate in the system. lipoate adenylyl transferase;lipoate-ATP adenylate transferase;lipoate-protein ligase, encoded by WP_002576897.1 or WP_002577667.1.

acetone degradation III (to propane-1,2-diol)
- NAD+ + (S)-propane-1,2-diol <-> acetol + NADH + H+ in the system. L-1,2-propanediol dehydrogenase;L-1,2-propanediol reductase, encoded by WP_002577239.1 or WP_002578184.1.

spermidine biosynthesis III
- agmatine + S-adenosyl 3-(methylsulfanyl)propylamine -> S-methyl-5'-thioadenosine + N1-(3-aminopropyl)agmatine + H+ in the system. agmatine aminopropyltransferase (EC 2.5.1.104), encoded by WP_002577804.1. PMID 20675472, 15983049.

1,4-dimethylbenzene degradation to 4-methylbenzoate
- 4-methylbenzyl alcohol + NAD+ -> 4-methylbenzaldehyde + NADH + H+ in the system. 4-methylbenzyl alcohol dehydrogenase (EC 1.1.1.90), encoded by WP_002575719.1.

1,3-dimethylbenzene degradation to 3-methylbenzoate
- 3-methylbenzyl alcohol + NAD+ -> 3-methylbenzaldehyde + NADH + H+ in the system. 3-methylbenzyl alcohol dehydrogenase (EC 1.1.1.90), encoded by WP_002575719.1.

xyloglucan degradation II (exoglucanase)
- isoprimeverose + H2O -> D-Glucose + alpha-D-xylopyranose in the system. isoprimeverose alpha-xylosidase (EC 3.2.1.177), encoded by WP_002574544.1 or WP_002574545.1. PMID 11523897.

fatty acid biosynthesis (plant mitochondria)
- Acyl carrier protein + malonyl-CoA -> coenzyme A + Malonyl-acyl-carrierprotein- in the system. malonyl CoA-acyl carrier protein transacylase;[acyl-carrier-protein] S-malonyltransferase;[acp] S-malonyltransferase;malonyl-CoA:ACP transacylase;[acyl-carrier protein] S-malonyltransferase;malonyl CoA-acyl carrier protein transacylase, mitochondrial;malonyl-CoA:[acyl-carrier protein] S-malonyltransferase (EC 2.3.1.86, 2.3.1.85, 2.3.1.39), encoded by WP_002577076.1.

mupirocin biosynthesis
- Acyl carrier protein + malonyl-CoA -> coenzyme A + Malonyl-acyl-carrierprotein- in the system. malonyl CoA-acyl carrier protein transacylase;[acyl-carrier-protein] S-malonyltransferase;[acp] S-malonyltransferase;malonyl-CoA:ACP transacylase;[acyl-carrier protein] S-malonyltransferase;malonyl CoA-acyl carrier protein transacylase, mitochondrial;malonyl-CoA:[acyl-carrier protein] S-malonyltransferase (EC 2.3.1.86, 2.3.1.85, 2.3.1.39), encoded by WP_002577076.1.

octanoyl-[acyl-carrier protein] biosynthesis (mitochondria, yeast)
- Acyl carrier protein + malonyl-CoA -> coenzyme A + Malonyl-acyl-carrierprotein- in the system. malonyl CoA-acyl carrier protein transacylase;[acyl-carrier-protein] S-malonyltransferase;[acp] S-malonyltransferase;malonyl-CoA:ACP transacylase;[acyl-carrier protein] S-malonyltransferase;malonyl CoA-acyl carrier protein transacylase, mitochondrial;malonyl-CoA:[acyl-carrier protein] S-malonyltransferase (EC 2.3.1.86, 2.3.1.85, 2.3.1.39), encoded by WP_002577076.1.
- Acetoacetyl-ACP + NADPH + H+ -> Beta-3-hydroxybutyryl-ACPs + NADP+ in the system. acetoacetyl-[acp] reductase;acetoacyl-[acp] reductase;acetoacetyl-[acyl-carrier-protein]:NADPH+ oxidoreductase;acetoacetyl-[acyl-carrier protein] reductase;3-oxoacyl-[acyl-carrier-protein] reductase (EC 2.3.1.86, 2.3.1.85, 1.1.1.100), encoded by WP_002577077.1 or WP_086021923.1.

peptidoglycan biosynthesis V (beta-lactam resistance)
- UDP-N-acetyl-alpha-D-muramoyl-L-alanyl-gamma-D-glutamyl-L-lysyl-D-alanyl-D-alanine + H2O -> UDP-N-acetyl-alpha-D-muramoyl-L-alanyl-gamma-D-glutamyl-L-lysyl-D-alanine + D-alanine in the system. D-alanyl-D-alanine carboxypeptidase (EC 3.4.17.14), encoded by WP_002577265.1.

hydrogen production V
- formate + Oxidized-hydrogenase-3 -> CO2 + Reduced-hydrogenase-3 in the system. formate dehydrogenase, encoded by WP_002575098.1.

sucrose degradation V (sucrose alpha-glucosidase)
- sucrose + H2O -> beta-D-fructofuranose + D-Glucose in the system. sucrose beta-fructofuranosidase;sucrose alpha-glucosidase;neutral/alkaline invertase;sucrose invertase (EC 3.2.1.26, 3.2.1.48), encoded by WP_002575355.1.
- D-glyceraldehyde 3-phosphate <-> glycerone phosphate in the system. triose phosphate isomerase;D-glyceraldehyde-3-phosphate aldose-ketose-isomerase;triosephosphate isomerase;triose-phosphate isomerase (EC 5.3.1.1), encoded by WP_002574025.1 or WP_002574026.1 or WP_002576276.1.

sporopollenin precursors biosynthesis
- ATP + coenzyme A + 7-hydroxylaurate -> AMP + 7-hydroxylauroyl-CoA + diphosphate in the system. 7-hydroxylauroyl-CoA synthetase (EC 6.2.1.3), encoded by WP_002577548.1.

chondroitin sulfate degradation I (bacterial)
- 4-deoxy-beta-D-gluc-4-enuronosyl-(1,3)-N-acetyl-D-galactosamine + H2O -> 4-deoxy-L-threo-hex-4-enopyranuronate + N-acetyl-D-galactosamine in the system. 3-(4-deoxy-beta-D-gluc-4-enuronosyl)-N-acetyl-D-glucosamine hydrolase;unsaturated chondroitin disaccharide hydrolase (EC 3.2.1.179), encoded by WP_002573860.1 or WP_002573917.1 or WP_002574012.1.
- 4-deoxy-beta-D-gluc-4-enuronosyl-(1,3)-N-acetyl--D-galactosamine 6-sulfate + H2O -> N-acetyl-D-galactosamine 6-O-sulfate + 4-deoxy-L-threo-hex-4-enopyranuronate in the system. unsaturated chondroitin 6-sulfate disaccharide hydrolase (EC 3.2.1.180), encoded by WP_002573860.1 or WP_002573917.1 or WP_002574012.1.

dermatan sulfate degradation I (bacterial)
- 4-deoxy-beta-D-gluc-4-enuronosyl-(1,3)-N-acetyl-D-galactosamine + H2O -> 4-deoxy-L-threo-hex-4-enopyranuronate + N-acetyl-D-galactosamine in the system. 3-(4-deoxy-beta-D-gluc-4-enuronosyl)-N-acetyl-D-glucosamine hydrolase;unsaturated chondroitin disaccharide hydrolase (EC 3.2.1.179), encoded by WP_002573860.1 or WP_002573917.1 or WP_002574012.1.

rhamnogalacturonan type I degradation II (bacteria)
- 2-O-(4-deoxy-beta-L-threo-hex-4-enopyranuronosyl)-alpha-L-rhamnopyranose + H2O -> 4-deoxy-L-threo-hex-4-enopyranuronate + L-Rhamnose in the system. unsaturated rhamnogalacturonyl hydrolase (EC 3.2.1.172), encoded by WP_002575112.1. PMID 15906318, 16781735, 16870154.

L-glutamate degradation VII (to butanoate)
- coenzyme A + 2 Oxidized-ferredoxins + pyruvate <-> acetyl-CoA + CO2 + H+ + 2 Reduced-ferredoxins in the system. pyruvate synthase;pyruvate:ferredoxin oxidoreductase;pyruvate ferredoxin oxidoreductase;pyruvate-ferredoxin oxidoreductase (EC 1.2.7.1), encoded by WP_002572487.1.
- H2 + 2 Oxidized-ferredoxins <-> 2 H+ + 2 Reduced-ferredoxins in the system. Fe hydrogenase;Ech hydrogenase (EC 1.12.7.2), encoded by WP_002577573.1 or WP_002577574.1 or WP_002577575.1 or WP_002577576.1.

pyruvate fermentation to acetate I
- coenzyme A + 2 Oxidized-ferredoxins + pyruvate <-> acetyl-CoA + CO2 + H+ + 2 Reduced-ferredoxins in the system. pyruvate synthase;pyruvate:ferredoxin oxidoreductase;pyruvate ferredoxin oxidoreductase;pyruvate-ferredoxin oxidoreductase (EC 1.2.7.1), encoded by WP_002572487.1.

pyruvate fermentation to acetate III
- coenzyme A + 2 Oxidized-ferredoxins + pyruvate <-> acetyl-CoA + CO2 + H+ + 2 Reduced-ferredoxins in the system. pyruvate synthase;pyruvate:ferredoxin oxidoreductase;pyruvate ferredoxin oxidoreductase;pyruvate-ferredoxin oxidoreductase (EC 1.2.7.1), encoded by WP_002572487.1.

pyruvate fermentation to acetate VI
- coenzyme A + 2 Oxidized-ferredoxins + pyruvate <-> acetyl-CoA + CO2 + H+ + 2 Reduced-ferredoxins in the system. pyruvate synthase;pyruvate:ferredoxin oxidoreductase;pyruvate ferredoxin oxidoreductase;pyruvate-ferredoxin oxidoreductase (EC 1.2.7.1), encoded by WP_002572487.1.

pyruvate fermentation to acetate VII
- coenzyme A + 2 Oxidized-ferredoxins + pyruvate <-> acetyl-CoA + CO2 + H+ + 2 Reduced-ferredoxins in the system. pyruvate synthase;pyruvate:ferredoxin oxidoreductase;pyruvate ferredoxin oxidoreductase;pyruvate-ferredoxin oxidoreductase (EC 1.2.7.1), encoded by WP_002572487.1.

pyruvate fermentation to ethanol III
- coenzyme A + 2 Oxidized-ferredoxins + pyruvate <-> acetyl-CoA + CO2 + H+ + 2 Reduced-ferredoxins in the system. pyruvate synthase;pyruvate:ferredoxin oxidoreductase;pyruvate ferredoxin oxidoreductase;pyruvate-ferredoxin oxidoreductase (EC 1.2.7.1), encoded by WP_002572487.1.

reductive monocarboxylic acid cycle
- coenzyme A + 2 Oxidized-ferredoxins + pyruvate <-> acetyl-CoA + CO2 + H+ + 2 Reduced-ferredoxins in the system. pyruvate synthase;pyruvate:ferredoxin oxidoreductase;pyruvate ferredoxin oxidoreductase;pyruvate-ferredoxin oxidoreductase (EC 1.2.7.1), encoded by WP_002572487.1.
- acetyl-CoA + formate <-> coenzyme A + pyruvate in the system. pyruvate formate-lyase;pyruvate formate lyase (EC 2.3.1.54), encoded by WP_002566902.1.

glycine biosynthesis II
- glycine + PROTEIN-LIPOYLLYSINE + H+ <-> AMINOMETHYLDIHYDROLIPOYL-GCVH + CO2 in the system. glycine decarboxylase;glycine dehydrogenase (EC 1.4.4.2), encoded by WP_002569107.1 or WP_002569108.1 or WP_002574064.1 or WP_002574065.1 or WP_002575217.1.